Generated by homology with MetaCyc database (JunGeng/Microbiota-D3): TCA cycle VII (acetate-producers)
Organism: Edwardsiella tarda
5 reactions and 6 genes.

1. fumarase;fumarate hydratase;fumarase C;fumarase A;fumarase B (FUMHYDR-RXN), EC 4.2.1.2
   (S)-malate <-> fumarate + H2O  (system)
   Genes: fumA [WP_005287361.1] or WP_005294022.1

2. citrate synthase (CITSYN-RXN), EC 2.3.3.16, 2.3.3.1
   acetyl-CoA + oxaloacetate + H2O -> citrate + CoA + H+  (system)
   Genes: K8O98_RS14205 [WP_005295356.1]

3. citrate hydro-lyase;citrate dehydratase;citrate hydro-lyase (cis-aconitate-forming);aconitase;aconitate hydratase;Cytoplasmic aconitate hydratase (ACONITATEDEHYDR-RXN)
   citrate <-> cis-aconitate + H2O  (system)
   Genes: WP_071990262.1

4. D-threo-isocitrate hydro-lyase (cis-aconitate-forming);aconitate hydratase;aconitase (ACONITATEHYDR-RXN)
   cis-aconitate + H2O <-> D-threo-isocitrate  (system)
   Genes: WP_071990262.1

5. 2-ketoglutarate dehydrogenase;dihydrolipoamide dehydrogenase;2-oxoglutarate dehydrogenase (2OXOGLUTARATEDEH-RXN)
   2-oxoglutarate + CoA + NAD+ -> CO2 + NADH + succinyl-CoA  (system)
   Genes: WP_005282735.1 or sucA [WP_005295365.1]